AGORA2 Streptococcus agalactiae CCUG 37740: NAD metabolism
Organism: Streptococcus agalactiae CCUG 37740
14 reactions and 17 genes.

- ATP + NAD+ → ADP + H+ + NADP+ in the cytosol. NAD Kinase (EC 2.7.1.23), encoded by SAG0063_RS117990.
- dTTP + NAD+ → dTDP + H+ + NADP+ in the cytosol. NAD kinase (dTTP) (EC 2.7.1.23), encoded by SAG0063_RS117990.
- ATP + H+ + NMN → NAD+ + Diphosphate in the cytosol. nicotinamide-nucleotide adenylyltransferase (EC 2.7.7.1, 2.7.7.18), encoded by SAG0063_RS118810.
- ADP + H+ + NMN → ATP + N-Ribosylnicotinamide in the cytosol. NMN phosphatase (EC 3.1.3.2), encoded by SAG0063_RS115895.
- phosphate + N-Ribosylnicotinamide ⇌ H+ + Nicotinamide + alpha-D-Ribose 1-phosphate in the cytosol. Purine-Nucleoside Phosphorylase (EC 2.4.2.-, 2.4.2.1), encoded by (SAG0063_RS120645 or SAG0063_RS120655) or SAG0063_RS120645 or (WP_000173387.1 or deoD [WP_000022113.1] or WP_001866071.1).
- H2O + Nicotinamide → Nicotinate + Ammonium in the cytosol. nicotinamidase (EC 3.5.1.19), encoded by SAG0063_RS113860.
- H+ + Nicotinate + 5-Phospho-alpha-D-ribose 1-diphosphate → Nicotinate D-ribonucleotide + Diphosphate in the cytosol. NAPRTase (EC 2.4.2.11), encoded by SAG0063_RS114780 or QOR44_RS01680 [WP_000276183.1].
- ATP + H+ + Nicotinate D-ribonucleotide → Deamino-NAD+ + Diphosphate in the cytosol. Nicotinate-Nucleotide Adenylyltransferase (EC 2.7.7.1, 2.7.7.18), encoded by 1105260.3.535_4.peg.
- ATP + Deamino-NAD+ + Ammonium → AMP + H+ + NAD+ + Diphosphate in the cytosol. NAD synthase (nh3) (EC 6.3.1.5, 6.3.5.1), encoded by 1105260.3.1361.peg.
- ATP + Deamino-NAD+ + L-glutamine + H2O → AMP + L-glutamate + H+ + NAD+ + Diphosphate in the cytosol. NAD Synthase (Glutamine-Hydrolysing) (EC 6.3.5.1), encoded by WP_001042250.1.
- 5,6-Dimethylbenzimidazole + Nicotinate D-ribonucleotide → N1-(5-Phospho-alpha-D-ribosyl)-5,6-dimethylbenzimidazole + H+ + Nicotinate in the cytosol. Nicotinate-nucleotide dimethylbenzimidazole phosphoribosyltransferase (EC 2.4.2.21), no gene assigned.
- H+ + Nicotinate + alpha-D-Ribose 1-phosphate ⇌ Nicotinate D-ribonucleoside + phosphate in the cytosol. nucleotide phosphatase (EC 2.4.2.1), encoded by (SAG0063_RS120655 or SAG0063_RS120645) or (deoD [WP_000022113.1] or WP_000173387.1 or WP_001866071.1).
- H2O + Nicotinate D-ribonucleotide → Nicotinate D-ribonucleoside + phosphate in the cytosol. Nicotinate D-Ribonucleotide Phosphohydrolase (EC 3.1.3.-, 3.1.3.5), encoded by SAG0063_RS119510.
- Hydrogen peroxide + H+ + NADH → 2 H2O + NAD+ in the cytosol. NADH peroxidase, encoded by (SAG0063_RS114685 or SAG0063_RS112220) or (SAG0063_RS114685 or SAG0063_RS112220).

Genes: SAG0063_RS117990, 1105260.3.1361.peg, WP_001042250.1, SAG0063_RS114780, QOR44_RS01680, SAG0063_RS118810, SAG0063_RS115895, SAG0063_RS113860, 1105260.3.535_4.peg, SAG0063_RS120655, SAG0063_RS120645, deoD, WP_000173387.1, WP_001866071.1, SAG0063_RS114685, SAG0063_RS112220, SAG0063_RS119510